KBase model GCF_000299235.1: Glycine, serine and threonine metabolism
Organism: Leptospirillum ferriphilum ML-04
17 reactions and 18 genes.
The model file names no subsystems; reactions are grouped by the subsystem or pathway that their identifiers have in BiGG, VMH, KEGG or MetaCyc, so a group may be only a fragment of its pathway.

reaction | equation | compartment | EC | gene rule | PMID
rxn00337_c0: ATP:L-aspartate 4-phosphotransferase | ATP + L-Aspartate ⇌ ADP + 4-Phospho-L-aspartate | cytosol | 2.7.2.4 | LFML04_RS06245 | -
rxn01643_c0: L-Aspartate-4-semialdehyde:NADP+ oxidoreductase (phosphorylating) | NADPH + H+ + 4-Phospho-L-aspartate → NADP + Phosphate + L-Aspartate4-semialdehyde | cytosol | 1.2.1.11 | LFML04_RS12295 | -
rxn01301_c0: L-Homoserine:NAD+ oxidoreductase | NAD + L-Homoserine ⇌ NADH + H+ + L-Aspartate4-semialdehyde | cytosol | 1.1.1.3 | LFML04_RS06230 | -
rxn01302_c0: L-Homoserine:NADP+ oxidoreductase | NADP + L-Homoserine ⇌ NADPH + H+ + L-Aspartate4-semialdehyde | cytosol | 1.1.1.3 | LFML04_RS06230 | -
rxn01102_c0: ATP:(R)-glycerate 3-phosphotransferase | ATP + Glycerate ⇌ ADP + H+ + 3-Phosphoglycerate | cytosol | 2.7.1.31 | LFML04_RS09370 | -
rxn01101_c0: 3-Phospho-D-glycerate:NAD+ 2-oxidoreductase | NAD + 3-Phosphoglycerate ⇌ NADH + H+ + 3-Phosphonooxypyruvate | cytosol | 1.1.1.95 | LFML04_RS06640 | -
rxn01300_c0: ATP:L-homoserine O-phosphotransferase | ATP + L-Homoserine ⇌ ADP + H+ + O-Phospho-L-homoserine | cytosol | 2.7.1.39 | LFML04_RS09590 | -
rxn01069_c0: O-phospho-L-homoserine phosphate-lyase (adding water;L-threonine-forming) | H2O + O-Phospho-L-homoserine → Phosphate + L-Threonine | cytosol | 4.2.3.1, 4.2.99.2 | LFML04_RS04295 and LFML04_RS06235 | -
rxn00737_c0: L-threonine ammonia-lyase (2-oxobutanoate-forming) | L-Threonine → NH3 + 2-Oxobutyrate | cytosol | 4.3.1.19 | - | -
rxn00742_c0: L-cystathionine cysteine-lyase (deaminating; 2-oxobutanoate-forming) | H2O + Cystathionine ⇌ NH3 + L-Cysteine + 2-Oxobutyrate | cytosol | 4.4.1.1 | LFML04_RS01760 | -
rxn00541_c0: L-threonine acetaldehyde-lyase (glycine-forming) | L-Threonine → Glycine + Acetaldehyde | cytosol | 4.1.2.5 | - | -
rxn00692_c0: 5,10-Methylenetetrahydrofolate:glycine hydroxymethyltransferase | H2O + Glycine + 5-10-Methylenetetrahydrofolate ⇌ L-Serine + Tetrahydrofolate | cytosol | 2.1.2.1 | LFML04_RS11350 | -
rxn01964_c0: L-serine hydro-lyase [adding 1-C-(indol-3-yl)glycerol 3-phosphate; L-tryptophan and glyceraldehyde-3-phosphate-forming] | L-Serine + Indoleglycerol phosphate → H2O + L-Tryptophan + Glyceraldehyde3-phosphate | cytosol | 4.2.1.20 | LFML04_RS09455 and LFML04_RS09460 | -
rxn06600_c0: S-aminomethyldihydrolipoylprotein:(6S)-tetrahydrofolate aminomethyltransferase (ammonia-forming) | Tetrahydrofolate + S-Aminomethyldihydrolipoylprotein → NH3 + 5-10-Methylenetetrahydrofolate + Dihydrolipolprotein | cytosol | 2.1.2.10 | LFML04_RS01035 and LFML04_RS01030 | -
rxn06493_c0: dihydrolipoylprotein:NAD+ oxidoreductase | NAD + Dihydrolipolprotein ⇌ NADH + H+ + Lipoylprotein | cytosol | 1.8.1.4 | LFML04_RS06415 or LFML04_RS01035 or (LFML04_RS01035 and LFML04_RS01040 and LFML04_RS01045) | -
rxn06377_c0: glycine:lipoylprotein oxidoreductase (decarboxylating and acceptor-aminomethylating) | Glycine + H+ + Lipoylprotein → CO2 + S-Aminomethyldihydrolipoylprotein | cytosol | 1.4.4.2 | LFML04_RS01045 or LFML04_RS01040 | -
rxn00269_c0: glycine:oxygen oxidoreductase (deaminating) | H2O + O2 + Glycine → NH3 + H2O2 + Glyoxalate | cytosol | 1.4.3.19, 1.4.3.2, 1.4.3.3 | LFML04_RS07025 | -